One subsystem of Published model iAbaylyiV4, a genome-scale metabolic model of Acinetobacter baylyi ADP1: 1 reaction and 1 gene.
The model file names no subsystems; reactions are grouped by the subsystem or pathway that their identifiers have in BiGG, VMH, KEGG or MetaCyc, so a group may be only a fragment of its pathway.

reaction | equation | compartment | EC | gene rule | PMID
pantothenate kinase | atp + pantothenate <-> 4'-phosphopantothenate + adp | cytosol | - | ACIAD_RS03880 | -

Subsystem: superpathway of coenzyme A biosynthesis III (mammals)